One subsystem of Generic genome-scale metabolic model of Homo sapiens (saracardoso/Metabolic_Models), a genome-scale metabolic model of Homo sapiens: 7 reactions and 18 genes.

reaction | equation | compartment | EC | gene rule | PMID
HMR_1436 | acetoacetate + ATP + CoA -> acetoacetyl-CoA + AMP + PPi | cytosol | 6.2.1.16 | AACS | 4073493
HMR_1434 | acetoacetyl-CoA + CoA <-> 2 acetyl-CoA | cytosol | 2.3.1.9 | ACAT2 | 10064897, 10806397, 1121274, 11330060, 15733928, 1679347, 16927236, 17236799, 1735445, 1979337, 3194209, 6131897, 6378901, 7911016, 8241273
HMR_3163 | butyryl-CoA + FAD -> crotonyl-CoA + FADH2 | mitochondria | 1.3.99.3 | ACAD10 or ACADM or ACADS or ACAD8 or ACAD9 or ACADSB or ACAD11 | 13295225, 3597357
HMR_7709 | (R)-3-hydroxybutanoyl-CoA <-> crotonyl-CoA + H2O | mitochondria | 4.2.1.55 | ECHDC2 | -
HMR_4461 | (R)-3-hydroxybutanoate + NAD+ <-> acetoacetate + H+ + NADH | mitochondria | 1.1.1.30 | BDH1 or BDH2 | 1639787, 3355176, 3705199, 475768, 719045, 7686368, 8608144, 8679568
HMR_4604 | acetoacetyl-CoA + acetyl-CoA + H2O -> CoA + H+ + HMG-CoA | peroxisome | 2.3.3.10 | HMGCS1 | 11087424, 11108725, 1358203, 7893153
HMR_5351 | 2-hydroxybutyrate + NAD+ <-> 2-oxobutyrate + H+ + NADH | cytosol | 1.1.1.27 | LDHB or UEVLD or LDHC or LDHAL6A or LDHAL6B | -

Subsystem: Butanoate metabolism